One subsystem of output_pathwaytools_ec042 (PaulineGHG/aucomana), a genome-scale metabolic model of an organism or community that the file does not name: 5 reactions and 6 genes.

1. phosphoenolpyruvate carboxylase
   phosphoenolpyruvate + hydrogencarbonate -> phosphate + oxaloacetate  (cytosol)
   Genes: EC042_4331

2. citrate synthase
   acetyl-CoA + H2O + oxaloacetate -> citrate + CoA + H+  (cytosol)
   Genes: EC042_0737

3. aconitate hydratase 1 (citrate hydro-lyase 1)
   citrate <-> cis-aconitate + H2O  (cytosol)
   Genes: (EC042_0790) or (EC042_1401) or (EC042_0117)

4. cis-aconitate hydratase
   cis-aconitate + H2O <-> D-threo-isocitrate  (cytosol)
   Genes: (EC042_0790) or (EC042_1401) or (EC042_0117)

5. isocitrate dehydrogenase [NADP]
   D-threo-isocitrate + NADP+ <-> 2-oxoglutarate + CO2 + NADPH  (cytosol)
   Genes: EC042_1207

Subsystem: L-glutamine biosynthesis III